AGORA2 Enterobacter hormaechei FDAARGOS 68: NAD metabolism
Organism: Enterobacter hormaechei FDAARGOS 68
18 reactions and 14 genes.

reaction | equation | compartment | EC | gene rule | PMID
L-aspartate oxidase | L-aspartate + H2O + O2 -> Hydrogen peroxide + Ammonium + Oxaloacetate | cytosol | 1.4.3.16 | Enterobacter_hormaechei_FDAARGOS_68__.RAST.CDS.982 | -
L-aspartate oxidase | L-aspartate + Fumarate -> H+ + Iminoaspartate + Succinate | cytosol | 1.4.3.16 | - | -
quinolinate synthase | Dihydroxyacetone phosphate + Iminoaspartate -> 2 H2O + phosphate + quinolinate(2-) | cytosol | 4.1.99.- | Enterobacter_hormaechei_FDAARGOS_68__.RAST.CDS.2794 | -
Nicotinate-Nucleotide Diphosphorylase (Carboxylating) | 2 H+ + 5-Phospho-alpha-D-ribose 1-diphosphate + quinolinate(2-) -> CO2 + Nicotinate D-ribonucleotide + Diphosphate | cytosol | 2.4.2.19 | Enterobacter_hormaechei_FDAARGOS_68__.RAST.CDS.3372 | -
Nicotinate-Nucleotide Adenylyltransferase | ATP + H+ + Nicotinate D-ribonucleotide -> Deamino-NAD+ + Diphosphate | cytosol | 2.7.7.1, 2.7.7.18 | Enterobacter_hormaechei_FDAARGOS_68__.RAST.CDS.2870 | -
NAD synthase (nh3) | ATP + Deamino-NAD+ + Ammonium -> AMP + H+ + NAD+ + Diphosphate | cytosol | 6.3.1.5, 6.3.5.1 | Enterobacter_hormaechei_FDAARGOS_68__.RAST.CDS.2328 | -
Nicotinate-nucleotide dimethylbenzimidazole phosphoribosyltransferase | 5,6-Dimethylbenzimidazole + Nicotinate D-ribonucleotide -> N1-(5-Phospho-alpha-D-ribosyl)-5,6-dimethylbenzimidazole + H+ + Nicotinate | cytosol | 2.4.2.21 | - | -
NAPRTase | H+ + Nicotinate + 5-Phospho-alpha-D-ribose 1-diphosphate -> Nicotinate D-ribonucleotide + Diphosphate | cytosol | 2.4.2.11 | Enterobacter_hormaechei_FDAARGOS_68__.RAST.CDS.2560 | -
Nicotinate D-Ribonucleotide Phosphohydrolase | H2O + Nicotinate D-ribonucleotide -> Nicotinate D-ribonucleoside + phosphate | cytosol | 3.1.3.-, 3.1.3.5 | Enterobacter_hormaechei_FDAARGOS_68__.RAST.CDS.3051 | -
nucleotide phosphatase | H+ + Nicotinate + alpha-D-Ribose 1-phosphate <-> Nicotinate D-ribonucleoside + phosphate | cytosol | 2.4.2.1 | Enterobacter_hormaechei_FDAARGOS_68__.RAST.CDS.3487 | -
L-aspartate oxidase | L-aspartate + O2 -> Hydrogen peroxide + H+ + Iminoaspartate | cytosol | 1.4.3.16 | Enterobacter_hormaechei_FDAARGOS_68__.RAST.CDS.982 | -
NAD Kinase | ATP + NAD+ -> ADP + H+ + NADP+ | cytosol | 2.7.1.23 | Enterobacter_hormaechei_FDAARGOS_68__.RAST.CDS.944 | -
NAD kinase (dTTP) | dTTP + NAD+ -> dTDP + H+ + NADP+ | cytosol | 2.7.1.23 | Enterobacter_hormaechei_FDAARGOS_68__.RAST.CDS.944 | -
nicotinamide-nucleotide adenylyltransferase | ATP + H+ + NMN -> NAD+ + Diphosphate | cytosol | 2.7.7.1, 2.7.7.18 | Enterobacter_hormaechei_FDAARGOS_68__.RAST.CDS.3482 | -
NMN phosphatase | ADP + H+ + NMN -> ATP + N-Ribosylnicotinamide | cytosol | 3.1.3.2 | Enterobacter_hormaechei_FDAARGOS_68__.RAST.CDS.3482 | -
Purine-Nucleoside Phosphorylase | phosphate + N-Ribosylnicotinamide <-> H+ + Nicotinamide + alpha-D-Ribose 1-phosphate | cytosol | 2.4.2.-, 2.4.2.1 | Enterobacter_hormaechei_FDAARGOS_68__.RAST.CDS.3487 | -
nicotinamidase | H2O + Nicotinamide -> Nicotinate + Ammonium | cytosol | 3.5.1.19 | Enterobacter_hormaechei_FDAARGOS_68__.RAST.CDS.2354 | -
NAD(P) transhydrogenase (B-specific) | NAD+ + NADPH <-> NADH + NADP+ | cytosol | 1.6.1.1 | Enterobacter_hormaechei_FDAARGOS_68__.RAST.CDS.4259 or Enterobacter_hormaechei_FDAARGOS_68__.RAST.CDS.2167 or Enterobacter_hormaechei_FDAARGOS_68__.RAST.CDS.2166 | -

Genes: Enterobacter_hormaechei_FDAARGOS_68__.RAST.CDS.982, Enterobacter_hormaechei_FDAARGOS_68__.RAST.CDS.944, Enterobacter_hormaechei_FDAARGOS_68__.RAST.CDS.2328, Enterobacter_hormaechei_FDAARGOS_68__.RAST.CDS.2560, Enterobacter_hormaechei_FDAARGOS_68__.RAST.CDS.3482, Enterobacter_hormaechei_FDAARGOS_68__.RAST.CDS.2354, Enterobacter_hormaechei_FDAARGOS_68__.RAST.CDS.2870, Enterobacter_hormaechei_FDAARGOS_68__.RAST.CDS.3372, Enterobacter_hormaechei_FDAARGOS_68__.RAST.CDS.3487, Enterobacter_hormaechei_FDAARGOS_68__.RAST.CDS.3051, Enterobacter_hormaechei_FDAARGOS_68__.RAST.CDS.2794, Enterobacter_hormaechei_FDAARGOS_68__.RAST.CDS.4259, Enterobacter_hormaechei_FDAARGOS_68__.RAST.CDS.2167, Enterobacter_hormaechei_FDAARGOS_68__.RAST.CDS.2166